Path2Models BMID000000141893: Phenylalanine metabolism
Organism: Arthrobacter phenanthrenivorans (strain DSM 18606 / JCM 16027 / LMG 23796 / Sphe3)
29 reactions and 59 genes.
The model assigns no subsystems; reactions are grouped by the KEGG pathway of their KEGG reaction, so a group may be only a fragment of its pathway. Arrows are two-way because the pipeline did not curate directions.

1. L-Phenylalanine:2-oxoglutarate aminotransferase (MNXR32168_i), EC 2.6.1.1, 2.6.1.24, 2.6.1.42, 2.6.1.5, 2.6.1.57, 2.6.1.58, 2.6.1.60, 2.6.1.7, 2.6.1.9
   2-oxoglutarate + L-phenylalanine <-> keto-phenylpyruvate + L-glutamate  (intracellular)
   Genes: Asphe3_09970 or Asphe3_14530 or Asphe3_35460 or Asphe3_38520 or Asphe3_14100 or Asphe3_17060 or Asphe3_29580 or MetaCyc_GJHZ_1701_MONOMER or MetaCyc_GJHZ_2834_MONOMER or MetaCyc_GJHZ_3890_MONOMER
   KEGG R00694

2. Phenylpyruvate:oxygen oxidoreductase (hydroxylating,decarboxylating) (MNXR4405_i), EC 1.13.11.27
   CO(2) + (2-hydroxyphenyl)acetate <-> keto-phenylpyruvate + dioxygen  (intracellular)
   Genes: Asphe3_38870 or MetaCyc_GJHZ_196_MONOMER or MetaCyc_GJHZ_3874_MONOMER
   KEGG R01372

3. trans-cinnamate,NADH:oxygen oxidoreductase (2,3-hydroxylating) (MNXR1169_i), EC 1.14.12.19
   H(+) + NADH(2-) + dioxygen + (2E)-3-phenylprop-2-enoate <-> (2E)-3-(cis-5,6-dihydroxycyclohexa-1,3-dien-1-yl)prop-2-enoate + NAD(+)  (intracellular)
   Genes: Asphe3_18240 or MetaCyc_GJHZ_4250_MONOMER
   KEGG R06783

4. (2E)-3-(cis-5,6-dihydroxycyclohexa-1,3-dien-1-yl)prop-2-enoate:NAD+ oxidoreductase (MNXR1546_i), EC 1.3.1.87
   H(+) + NADH(2-) + 2,3-dihydroxy-trans-cinnamate <-> (2E)-3-(cis-5,6-dihydroxycyclohexa-1,3-dien-1-yl)prop-2-enoate + NAD(+)  (intracellular)
   Genes: Asphe3_40100 or MetaCyc_GJHZ_3997_MONOMER
   KEGG R06785

5. Phenylethylalcohol:NAD+ oxidoreductase (MNXR15084_i), EC 1.1.1.1, 1.1.1.90
   H(+) + NADH(2-) + phenylacetaldehyde <-> 2-phenylethanol + NAD(+)  (intracellular)
   Genes: Asphe3_39910 or MetaCyc_GJHZ_3226_MONOMER or MetaCyc_GJHZ_3453_MONOMER
   KEGG R02611

6. 3-(cis-5,6-dihydroxycyclohexa-1,3-dien-1-yl)propanoate:NAD+ oxidoreductase (MNXR1582_i), EC 1.3.1.87
   H(+) + NADH(2-) + 3-(2,3-dihydroxyphenyl)propanoate <-> 3-(cis-5,6-dihydroxycyclohexa-1,3-dienyl)propanoate + NAD(+)  (intracellular)
   Genes: Asphe3_40100
   KEGG R06784

7. 3-phenylpropanoate,NADH:oxygen oxidoreductase (2,3-hydroxylating) (MNXR4410_i), EC 1.14.12.19
   H(+) + NADH(2-) + 3-phenylpropionate + dioxygen <-> 3-(cis-5,6-dihydroxycyclohexa-1,3-dienyl)propanoate + NAD(+)  (intracellular)
   Genes: Asphe3_18240 or MetaCyc_GJHZ_4250_MONOMER
   KEGG R06782

8. (S)-3-hydroxyacyl-CoA:NAD+ oxidoreductase (MNXR60328_i), EC 1.1.1.157, 1.1.1.35
   H(+) + NADH(2-) + 3-oxoadipyl-CoA(5-) <-> 3-hydroxyadipyl-CoA + NAD(+)  (intracellular)
   Genes: Asphe3_20040 or Asphe3_31880 or MetaCyc_GJHZ_86_MONOMER or MetaCyc_GJHZ_410_MONOMER or MetaCyc_GJHZ_1624_MONOMER or MetaCyc_GJHZ_3450_MONOMER or MetaCyc_GJHZ_1999_MONOMER or MetaCyc_GJHZ_3180_MONOMER
   KEGG R06941

9. (3S)-3-hydroxyacyl-CoA hydro-lyase (MNXR60329_i), EC 4.2.1.17
   H2O + 2,3-didehydroadipoyl-CoA <-> 3-hydroxyadipyl-CoA  (intracellular)
   Genes: Asphe3_05230 or Asphe3_05250
   KEGG R06942

10. L-phenylalanine:NAD+ oxidoreductase (deaminating) (MNXR7121_i), EC 1.4.1.20, 1.4.1.9
   H2O + NAD(+) + L-phenylalanine <-> H(+) + NADH(2-) + NH4(+) + keto-phenylpyruvate  (intracellular)
   Genes: Asphe3_09970 or Asphe3_14100 or Asphe3_14530 or Asphe3_17060 or Asphe3_29580 or Asphe3_35460 or Asphe3_38520
   KEGG R00688

11. Phenylacetaldehyde:NAD+ oxidoreductase (MNXR652_i), EC 1.2.1.39, 1.2.1.5
   H2O + phenylacetaldehyde + NAD(+) <-> 2 H(+) + NADH(2-) + phenylacetate  (intracellular)
   Genes: MetaCyc_GJHZ_3490_MONOMER
   KEGG R02536

12. (2E)-3-(3-hydroxyphenyl)prop-2-enoate,NADH:oxygen oxidoreductase (2-hydroxylating) (MNXR156_i), EC 1.14.13.127
   H(+) + NADH(2-) + 3-coumarate + dioxygen <-> 2,3-dihydroxy-trans-cinnamate + H2O + NAD(+)  (intracellular)
   KEGG R06787

13. R06788 (MNXR55219_i), EC 1.13.11.16
   H(+) + 2-hydroxy-6-ketononatrienedioate <-> 2,3-dihydroxy-trans-cinnamate + dioxygen  (intracellular)
   Genes: MetaCyc_GJHZ_4224_MONOMER
   KEGG R06788

14. L-Phenylalanine:oxygen 2-oxidoreductase (decarboxylating) (MNXR59176_i), EC 1.11.1.21, 1.11.1.7
   dioxygen + L-phenylalanine <-> CO(2) + 2-phenylacetamide  (intracellular)
   Genes: Asphe3_34940
   KEGG R00698

15. L-phenylalanine carboxy-lyase (phenylethylamine-forming) (MNXR4257_i), EC 4.1.1.28, 4.1.1.53
   H(+) + L-phenylalanine <-> CO(2) + phenylethylamine  (intracellular)
   KEGG R00699

16. Phenethylamine:oxygen oxidoreductase (deaminating) (MNXR4149_i), EC 1.4.3.21, 1.4.3.22, 1.4.3.4, 1.4.3.6
   H2O + dioxygen + phenylethylamine <-> NH4(+) + hydrogen peroxide + phenylacetaldehyde  (intracellular)
   Genes: MetaCyc_GJHZ_1143_MONOMER
   KEGG R02613

17. 2-phenylacetamide amidohydrolase (MNXR706_i), EC 3.5.1.4
   H(+) + H2O + 2-phenylacetamide <-> H(+) + NH4(+) + phenylacetate  (intracellular)
   Genes: Asphe3_00520 or Asphe3_02700 or Asphe3_10510
   KEGG R02540

18. L-Phenylalanine:oxygen oxidoreductase (deaminating) (MNXR10200_i), EC 1.4.3.2
   H2O + dioxygen + L-phenylalanine <-> NH4(+) + keto-phenylpyruvate + hydrogen peroxide  (intracellular)
   Genes: Asphe3_09970 or Asphe3_14100 or Asphe3_14530 or Asphe3_17060 or Asphe3_29580 or Asphe3_35460 or Asphe3_38520
   KEGG R00689

19. L-phenylalanine:pyruvate aminotransferase (MNXR8072_i), EC 2.6.1.58
   pyruvate + L-phenylalanine <-> keto-phenylpyruvate + L-alanine zwitterion  (intracellular)
   Genes: Asphe3_09970 or Asphe3_14100 or Asphe3_14530 or Asphe3_17060 or Asphe3_29580 or Asphe3_35460 or Asphe3_38520
   KEGG R00692

20. Phenylacetate:CoA ligase (MNXR4073_i), EC 6.2.1.-, 6.2.1.30
   diphosphate(3-) + AMP + phenylacetyl-CoA(4-) <-> CoA + ATP + phenylacetate  (intracellular)
   Genes: Asphe3_31750 or MetaCyc_GJHZ_3167_MONOMER
   KEGG R02539

21. R09840 (MNXR19042_i), EC 3.1.2.-
   H2O + phenylacetyl-CoA(4-) <-> H(+) + CoA + phenylacetate  (intracellular)
   Genes: Asphe3_31740
   KEGG R09840

22. phenylacetyl-CoA:oxygen oxidoreductase (1,2-epoxidizing) (MNXR19040_i), EC 1.14.13.149
   H2O + 2-(1,2-epoxy-1,2-dihydrophenyl)acetyl-CoA + NADP(+) <-> H(+) + dioxygen + phenylacetyl-CoA(4-) + NADPH  (intracellular)
   Genes: Asphe3_30820 or Asphe3_30830 or Asphe3_30840 or Asphe3_30850 or Asphe3_30860 or MetaCyc_GJHZ_3078_MONOMER
   KEGG R09838

23. acetaldehyde:NAD+ oxidoreductase (CoA-acetylating) (MNXR353_i), EC 1.2.1.10
   H(+) + NADH(2-) + acetyl-CoA(4-) <-> CoA + acetaldehyde + NAD(+)  (intracellular)
   KEGG R00228

24. N-Benzoylglycine amidohydrolase (MNXR3787_i), EC 3.5.1.32
   benzoate + glycine <-> N-benzoylglycine + H2O  (intracellular)
   Genes: Asphe3_35690
   KEGG R01424

25. 2-oxepin-2(3H)-ylideneacetyl-CoA hydrolyase (MNXR61239_i), EC 3.7.1.16
   H2O + oxepin-CoA <-> 3-oxo-5,6-dehydrosuberyl-CoA semialdehyde  (intracellular)
   Genes: Asphe3_31810 or MetaCyc_GJHZ_3173_MONOMER
   KEGG R09836

26. 3-oxo-5,6-dehydrosuberyl-CoA semialdehyde:NADP+ oxidoreductase (MNXR61234_i), EC 1.17.1.7
   H2O + 3-oxo-5,6-dehydrosuberyl-CoA semialdehyde + NADP(+) <-> 2 H(+) + 3-oxo-5,6-dehydrosuberyl-CoA + NADPH  (intracellular)
   Genes: Asphe3_31810 or MetaCyc_GJHZ_3173_MONOMER
   KEGG R09820

27. 2-(1,2-epoxy-1,2-dihydrophenyl)acetyl-CoA isomerase (MNXR19039_i), EC 5.3.3.18
   oxepin-CoA <-> 2-(1,2-epoxy-1,2-dihydrophenyl)acetyl-CoA  (intracellular)
   Genes: MetaCyc_GJHZ_525_MONOMER
   KEGG R09837

28. R06789 (MNXR55628_i), EC 3.7.1.-, 3.7.1.14
   H2O + 2-hydroxy-6-ketononatrienedioate <-> H(+) + fumarate(2-) + 2-Hydroxy-2,4-pentadienoate  (intracellular)
   KEGG R06789

29. R02601 (MNXR3976_i), EC 4.2.1.-, 4.2.1.80
   H2O + 2-Hydroxy-2,4-pentadienoate <-> 4-hydroxy-2-oxopentanoate  (intracellular)
   Genes: MetaCyc_GJHZ_3970_MONOMER or MetaCyc_GJHZ_129_MONOMER or MetaCyc_GJHZ_191_MONOMER or MetaCyc_GJHZ_195_MONOMER or MetaCyc_GJHZ_483_MONOMER or MetaCyc_GJHZ_1681_MONOMER or MetaCyc_GJHZ_1697_MONOMER or MetaCyc_GJHZ_2387_MONOMER or MetaCyc_GJHZ_3488_MONOMER
   KEGG R02601